Bacteroides sp. 1_1_14 (cgj-tang/MAMBO_MCMC_run): Nucleotide interconversion
Organism: Bacteroides sp.
15 reactions and 9 genes.
The model file names no subsystems; reactions are grouped by the subsystem or pathway that their identifiers have in BiGG, VMH, KEGG or MetaCyc, so a group may be only a fragment of its pathway.

1. 2,3-Cyclic UMP 3-nucleotidohydrolase, EC 3.1.4.16
   2',3'-cyclic UMP(1-) + H2O => 3'-UMP(2-) + H+  (cytosol)
   Genes: 0000000.0.peg.281 [g2] or 0000000.0.peg.4513 [g3]

2. 2,3-Cyclic CMP 3-nucleotidohydrolase, EC 3.1.4.16
   2,3-Cyclic CMP + H2O => 3-cmp + H+  (cytosol)
   Genes: 0000000.0.peg.281 [g2] or 0000000.0.peg.4513 [g3]

3. 2,3-Cyclic AMP 3-nucleotidohydrolase, EC 3.1.4.16
   2,3-Cyclic AMP + H2O => 3'-AMP(2-) + H+  (cytosol)
   Genes: 0000000.0.peg.281 [g2] or 0000000.0.peg.4513 [g3]

4. 2,3-Cyclic GMP 3-nucleotidohydrolase, EC 3.1.4.16
   2,3-Cyclic GMP + H2O => 3-GMP + H+  (cytosol)
   Genes: 0000000.0.peg.281 [g2] or 0000000.0.peg.4513 [g3]

5. adenylate kinase (dTTP)
   AMP + dTTP <=> ADP + dTDP  (cytosol)
   Genes: 469585.3.peg.252 [g57]

6. adenylate kinase (dUTP)
   AMP + dUTP <=> ADP + dUDP  (cytosol)
   Genes: 469585.3.peg.252 [g57]

7. ATP:dUMP phosphotransferase, EC 3.2.1.18
   ATP + dUMP <=> ADP + dUDP  (cytosol)
   Genes: 0000000.0.peg.412 [g763]

8. adenylate kinase (CTP)
   AMP + CTP <=> ADP + CDP  (cytosol)
   Genes: 469585.3.peg.252 [g57]

9. adenylate kinase (dATP)
   AMP + dATP <=> ADP + dADP  (cytosol)
   Genes: 469585.3.peg.252 [g57]

10. ATP:AMP phosphotransferase Purine metabolism EC:2.7.4.11
   ATP + dAMP(2-) <=> ADP + dADP  (cytosol)
   Genes: 0000000.0.peg.252 [g58]

11. adenylate kinase (dCTP)
   AMP + dCTP <=> ADP + dCDP  (cytosol)
   Genes: 469585.3.peg.252 [g57]

12. adenylate kinase (dGTP)
   AMP + dGTP <=> ADP + dGDP  (cytosol)
   Genes: 469585.3.peg.252 [g57]

13. ITPcytidine 5-phosphotransferase, EC 2.7.4.14
   Cytidine + ITP(3-) => CMP + H+ + IDP(3-)  (cytosol)
   Genes: 0000000.0.peg.1936 [g215] or 0000000.0.peg.728 [g216]

14. UTPcytidine 5-phosphotransferase, EC 2.7.1.48
   Cytidine + UTP => CMP + H+ + UDP  (cytosol)
   Genes: 0000000.0.peg.4737 [g213] or 0000000.0.peg.824 [g214]

15. Uridine triphosphate:AMP phosphotransferase, EC 2.7.4.10
   AMP + UTP <=> ADP + UDP  (cytosol)
   Genes: 469585.3.peg.252 [g57]